map00750 in Lactiplantibacillus plantarum WCFS1
Subsystem of LPL_AU1 (Devlin-Moyer/macaw), a genome-scale metabolic model of Lactiplantibacillus plantarum WCFS1. It holds 3 reactions and 2 genes.

reaction | equation | compartment | EC | gene rule | PMID
OHPBAT: O-Phospho-4-hydroxy-L-threonine:2-oxoglutarate aminotransferase | L-Glutamate + 2-Oxo-3-hydroxy-4-phosphobutanoate ⇌ 2-Oxoglutarate + O-Phospho-4-hydroxy-L-threonine | cytosol | 2.6.1.52 | lp_0204 | -
PSERT: Phosphoserine transaminase | 3-Phosphohydroxypyruvate + L-Glutamate → 2-Oxoglutarate + O-Phospho-L-serine | cytosol | 2.6.1.52 | lp_0204 | -
THRS: Threonine synthase | O-Phospho-L-homoserine + H2O → Phosphate + L-Threonine | cytosol | 4.2.3.1 | lp_2758 | -